2702.424 (emmamglass/bacterialvaginosis_interactions), a genome-scale metabolic model of Gardnerella vaginalis: subsystems with one or two reactions
The model file names no subsystems; reactions are grouped by the subsystem or pathway that their identifiers have in BiGG, VMH, KEGG or MetaCyc, so a group may be only a fragment of its pathway.
The model names genes by KEGG entries, such as gva:HMPREF0424_0615. These are probably homologs, not this organism's own genes.

Ubiquinone and other terpenoid-quinone biosynthesis
1. rxn04673 (rxn04673_c), EC 2.5.1.-
   1-4-Dihydroxy-2-naphthoate + Phytyl diphosphate → Demethylphylloquinone + CO2 + PPi + 2 H+  (cytosol)
   Genes: gva:HMPREF0424_0615
2. Tyrosine Transaminase (rxn37937_c), EC 2.6.1.1, 2.6.1.5, 2.6.1.57
   L-Tyrosine + 2-Oxoglutarate ⇌ L-Glutamate + p-hydroxyphenylpyruvate  (cytosol)
   Genes: gva:HMPREF0424_1220 or gva:HMPREF0424_0235

Inositol phosphate metabolism
1. 1D-myo-Inositol 1-phosphate phosphohydrolase (rxn30897_c), EC 3.1.3.25
   Inositol 1-phosphate + H2O → L-Inositol + Phosphate  (cytosol)
   Genes: gva:HMPREF0424_0896
2. 1D-myo-Inositol 4-phosphate phosphohydrolase (rxn28169_c), EC 3.1.3.25
   Inositol 4-phosphate + H2O → Phosphate + L-Inositol  (cytosol)
   Genes: gva:HMPREF0424_0896

Chloroalkane and chloroalkene degradation
1. cis-3-Chloro-2-propene-1-ol:NAD+ oxidoreductase (rxn14089_c), EC 1.1.1.1
   cis-3-Chloro-2-propene-1-ol + NAD ⇌ cis-3-Chloroallyl aldehyde + NADH + H+  (cytosol)
   Genes: gva:HMPREF0424_0254

Naphthalene degradation
1. Alcohol:Nad+ Oxidoreductase (rxn31891_c), EC 1.1.1.1
   (2-Naphthyl)methanol + NAD ⇌ 2-Naphthaldehyde + NADH + H+  (cytosol)
   Genes: gva:HMPREF0424_0254
2. 1-Hydroxymethylnaphthalene:Nad+ Oxidoreductase (rxn04726_c), EC 1.1.1.1
   1-Naphthalenemethanol + NAD ⇌ 1-Naphthaldehyde + NADH + H+  (cytosol)
   Genes: gva:HMPREF0424_0254

Fatty Acid Degradation
1. primary_alcohol:NAD+ oxidoreductase (rxn05871_c), EC 1.1.1.1, 1.1.1.71
   1-Alcohol + NAD ⇌ RCHO + NADH + H+  (cytosol)
   Genes: gva:HMPREF0424_0254
2. Acetyl-Coa C-Acyltransferase, Putative / 3-Ketoacyl-Coa Thiolase, Putative (rxn31210_c), EC 2.3.1.9
   2 Acetyl-CoA ⇌ CoA + Acetoacetyl-CoA  (cytosol)
   Genes: gva:HMPREF0424_0362

Butanoate metabolism
1. butanal dehydrogenase (rxn34627_c), EC 1.2.1.10, 1.2.1.57, 1.2.1.87
   Butanal + NAD + CoA ⇌ Butyryl-CoA + NADH + H+  (cytosol)
   Genes: gva:HMPREF0424_0254
2. 4-Hydroxybutanoate:NAD+ oxidoreductase (rxn38972_c), EC 1.1.1.61, 1.2.1.16
   4-Oxobutanoate + NADH + H+ ⇌ 4-Hydroxybutanoate + NAD  (cytosol)
   Genes: gva:HMPREF0424_0561

Nitrogen metabolism
1. ATP:carbamate phosphotransferase (rxn01016_c), EC 2.7.2.2
   Carbamate + ATP ⇌ ADP + Carbamoylphosphate  (cytosol)
   Genes: gva:HMPREF0424_0917 or haxi:HAALTHF_04080n or gva:HMPREF0424_0918

glycerol degradation V
1. Phosphoenolpyruvate:glycerone phosphotransferase (rxn00745_c), EC 2.7.1.121
   Glycerone + Phosphoenolpyruvate → Pyruvate + Glycerone-phosphate  (cytosol)
   Genes: aey:CDG81_05300

Biotin metabolism
1. Biotin:CoA ligase (AMP-forming) (rxn00792_c), EC 6.2.1.11, 6.3.4.10, 6.3.4.11
   BIOT + ATP → Biotinyl-5-AMP + PPi  (cytosol)
   Genes: gva:HMPREF0424_1201 or wci:WS105_0555
2. Biotinyl-5'-AMP:apo-[carboxylase] ligase (AMP-forming) (rxn06864_c), EC 6.3.4.10, 6.3.4.11, 6.3.4.15
   Apo-[carboxylase] + Biotinyl-5-AMP ⇌ Holo-[carboxylase] + AMP + 2 H+  (cytosol)
   Genes: gva:HMPREF0424_1201 or wci:WS105_0555

Styrene degradation
1. Acrylamidase (rxn38278_c), EC 3.5.1.4
   Acrylamide + H2O → Acrylate + NH3  (cytosol)
   Genes: vei:Veis_0353 or lagg:B0E33_10030

Tryptophan metabolism
1. Indole Acetamide Hydrolase (rxn38702_c), EC 3.5.1.4
   Indole-3-acetamide + H2O → Indoleacetate + NH3  (cytosol)
   Genes: vei:Veis_0353 or lagg:B0E33_10030

Glycosphingolipid biosynthesis - ganglio series
1. N-Acetyl-D-galactosaminyl-(N-acetylneuraminyl)-D-galactosyl-D- glucosylceramide N-acetylhexosaminohydrolase (rxn15478_c), EC 3.2.1.52
   GM2 + H2O ⇌ N-Acetyl-beta-D-galactosamine + GM3  (cytosol)
   Genes: bbp:BBPR_1529 or vig:BKP57_05100

Limonene and pinene degradation
1. 4-isopropenyl-7-methyloxepan-2-one lactonohydrolase (rxn14136_c), EC 3.1.1.83
   (4S,7R)-4-Isopropenyl-7-methyl-2-oxo-oxepanone + H2O → (3S)-6-Hydroxy-3-isopropenyl-heptanoate + H+  (cytosol)
   Genes: lmoi:VV02_08280

Caprolactam degradation
1. epsilon-Caprolactone lactonohydrolase (rxn02663_c), EC 3.1.1.-, 3.1.1.17
   2-Oxepanone + H2O → 6-Hydroxyhexanoate + H+  (cytosol)
   Genes: lmoi:VV02_08280

Biosynthesis of ansamycins
1. 1-deoxy-1-imino-D-erythrose 4-phosphate synthase (rxn38499_c), EC 2.2.1.1
   Aminofructose 6-phosphate + ribose-5-phosphate ⇌ Iminoerythrose 4-phosphate + Sedoheptulose7-phosphate  (cytosol)
   Genes: apv:Apar_0129 or gva:HMPREF0424_0902

Pentose and glucuronate interconversions
1. 2-Dehydro-3-Deoxy-D-Pentonate Glycolaldehyde-Lyase (Pyruvate-Forming) (rxn01306_c), EC 4.1.2.28
   2-Dehydro-3-deoxy-D-xylonate ⇌ Glycolaldehyde + Pyruvate  (cytosol)
   Genes: est:DN752_12410
2. GALU (rxn38117_c), EC 2.7.7.9
   UTP + Glucose-1-phosphate ⇌ PPi + UDP-glucose  (cytosol)
   Genes: gva:HMPREF0424_0790

Ascorbate and aldarate metabolism
1. rxn07486 (rxn07486_c), EC 2.7.1.69
   L-Ascorbate + Protein N-pros-phosphohistidine ⇌ L-Ascorbate 6-phosphate + Protein histidine  (cytosol)
   Genes: gva:HMPREF0424_0633 or gva:HMPREF0424_1264 or gva:HMPREF0424_1266 or gva:HMPREF0424_1267

D-Alanine metabolism
1. ALAR (rxn38030_c), EC 5.1.1.1
   L-Alanine ⇌ D-Alanine  (cytosol)
   Genes: coa:DR71_1499 or gva:HMPREF0424_1052 or rrs:RoseRS_2559
2. ALAALAr (rxn38070_c), EC 6.3.2.4
   ATP + 2 D-Alanine → ADP + Phosphate + H+ + Ala-Ala  (cytosol)
   Genes: gva:HMPREF0424_1233

superpathway of seleno-compound metabolism
1. O3-Acetyl-L-serine acetate-lyase (adding hydrogen sulfide) (rxn35480_c), EC 2.5.1.47
   Selenide + O-Acetyl-L-serine ⇌ Selenocysteine + Acetate  (cytosol)
   Genes: gva:HMPREF0424_0549 or pfla:Pflav_073950

Aminoacyl-tRNA biosynthesis
1. Glu-Trna(Gln):L-Glutamine Amido-Ligase(Adp-Forming) (rxn10534_c), EC 6.3.5.7
   Glu-tRNA(Gln) + H2O + ATP + L-Glutamine ⇌ Gln-tRNA(Gln) + ADP + Phosphate + L-Glutamate + H+  (cytosol)
   Genes: nac:AQV86_03005 or gvg:HMPREF0421_20063 or gvg:HMPREF0421_20065 or ert:EUR_22340 or gvg:HMPREF0421_20064
2. Asp-tRNA(Asn):L-glutamine amido-ligase (ADP-forming) (rxn11595_c), EC 6.3.5.6
   Asn-tRNA(Asn) + ADP + Phosphate + L-Glutamate + 2 H+ ⇌ Asp-tRNA(Asn) + H2O + ATP + L-Glutamine  (cytosol)
   Genes: nac:AQV86_03005 or gvg:HMPREF0421_20063 or gvg:HMPREF0421_20065 or ert:EUR_22340 or gvg:HMPREF0421_20064

Chlorocyclohexane and chlorobenzene degradation
1. Chloroacetic acid halidohydrolase (rxn03599_c), EC 3.8.1.2, 3.8.1.3
   Chloroacetic acid + H2O ⇌ Cl- + H+ + Glycolate  (cytosol)
   Genes: gva:HMPREF0424_0848

molybdenum cofactor biosynthesis
1. ATP:molybdopterin adenylyltransferase (rxn16574_c), EC 2.7.7.75
   Molybdopterin + ATP ⇌ 5'-O-{[({[(5aR,8R,9aR)-2-amino-4-oxo-6-sulfanyl-7-sulfido-3,5,5a,8,9a,10-hexahydro-4H-pyrano[3,2-g]pteridin-8-yl]methoxy}phosphinato)oxy]phosphinato}adenosine + PPi  (cytosol)
   Genes: bbay:A4V04_07180
2. Adenylyl-Molybdopterin:Molybdate Molybdate Transferase (Amp-Forming) (rxn16583_c), EC 2.10.1.1
   Molybdate + 5'-O-{[({[(5aR,8R,9aR)-2-amino-4-oxo-6-sulfanyl-7-sulfido-3,5,5a,8,9a,10-hexahydro-4H-pyrano[3,2-g]pteridin-8-yl]methoxy}phosphinato)oxy]phosphinato}adenosine + H+ ⇌ Mo-molybdopterin + H2O + AMP  (cytosol)
   Genes: iva:Isova_2221 or aai:AARI_04680

cyanate degradation
1. Carbonic acid hydro-lyase (rxn37640_c), EC 4.2.1.1
   H+ + H2CO3 ⇌ H2O + CO2  (cytosol)
   Genes: gvh:HMPREF9231_0030

lactose degradation II
1. 3-Ketolactose Hydrolase (rxn38162_c), EC 3.2.1.23
   3-Ketolactose + H2O ⇌ 3-Keto-beta-D-galactose + beta-D-Glucose  (cytosol)
   Genes: bbf:BBB_0459 or bbp:BBPR_0482

Sulfur metabolism
1. alkanesulfonate, reduced-FMN:oxygen oxidoreductase (rxn07204_c), EC 1.14.14.5
   Alkanesulfonate + FMNH2 + O2 ⇌ H2O + FMN + Sulfite + RCHO  (cytosol)
   Genes: pam:PANA_1376

enterobacterial common antigen biosynthesis
1. Udp-N-Acetyl-D-Glucosamine:Undecaprenyl-Phosphate N-Acetyl-D-Glucosamine Phosphotransferase (rxn08040_c), EC 2.7.8.33
   UDP-N-acetylglucosamine + Undecaprenylphosphate ⇌ Undecaprenyl diphospho N-acetyl-glucosamine + UMP  (cytosol)
   Genes: gva:HMPREF0424_1083

Synthesis and degradation of ketone bodies
1. Hydroxymethylglutaryl Coa Synthase, Mitochondrial (rxn30395_c), EC 2.3.3.10, 4.1.3.5
   Acetoacetyl-CoA + H2O + Acetyl-CoA → CoA + H+ + HMG-CoA  (cytosol)
   Genes: gva:HMPREF0424_0359

Steroid hormone biosynthesis
1. Estrone 3-sulfate sulfohydrolase (rxn02798_c), EC 3.1.6.1, 3.1.6.2
   Estrone 3-sulfate + H2O → Estrone + Sulfate + H+  (cytosol)
   Genes: vir:X953_15095

Histidine metabolism
1. 5-Amino-2-oxopentanoate:2-oxoglutarate aminotransferase (rxn38148_c), EC 2.6.1.9
   imidazole acetol-phosphate + L-Glutamate ⇌ L-histidinol-phosphate + 2-Oxoglutarate  (cytosol)
   Genes: gva:HMPREF0424_0235

Benzoate degradation
1. 4-Carboxymethylbut-3-en-4-olide enol-lactonohydrolase (rxn02144_c), EC 3.1.1.24
   3-oxoadipate-enol-lactone + H2O ⇌ 3-Oxoadipate + H+  (cytosol)
   Genes: gau:GAU_3020

Butirosin and neomycin biosynthesis
1. FMN reductase (rxn13939_c), EC 1.5.1.-, 1.5.1.29, 1.5.1.38
   NADPH + FMN + H+ ⇌ NADP + FMNH2  (cytosol)
   Genes: gvg:HMPREF0421_20229

Fatty acid elongation
1. Acetyl-Coa C-Acyltransferase, Putative / 3-Ketoacyl-Coa Thiolase, Putative (rxn19980_c), EC 2.3.1.16, 2.3.1.9
   Acetyl-CoA + Butyryl-CoA ⇌ 3-Oxohexanoyl-CoA + CoA  (cytosol)
   Genes: gva:HMPREF0424_0362

Phenylpropanoid biosynthesis
1. Beta-D-Glucosyl-2-Coumarinate Glucohydrolase (rxn33569_c), EC 3.2.1.21
   beta-D-Glucosyl-2-coumarinate + H2O ⇌ 2-Coumarinate + beta-D-Glucose  (cytosol)
   Genes: noa:BKM31_32915

Carotenoid biosynthesis
1. 4,4'-Diapophytoene:Fad Oxidoreductase (rxn07468_c), EC 1.3.8.2
   Dehydrosqualene → 4,4'-Diaponeurosporene + 6 H+  (cytosol)
2. 4,4'-Diapophytoene:Fad Oxidoreductase (rxn39847_c), EC 1.3.8.o
   3 FADH2 + 4,4'-Diaponeurosporene → 3 FAD + Dehydrosqualene  (cytosol)

pyridoxal 5'-phosphate biosynthesis II
1. Pyridoxal 5'-Phosphate Synthase (Glutamine Hydrolyzing) (rxn21635_c), EC 4.3.3.6
   L-Glutamine + ribose-5-phosphate + Glyceraldehyde3-phosphate → Pyridoxal phosphate + 3 H2O + Phosphate + L-Glutamate + H+  (cytosol)

indole-3-acetate degradation
1. Anthranilate Hydroxylase (rxn17066_c), EC 1.14.12.1
   NADH-P-OR-NOP + O2 + 3 H+ + Anthranilate ⇌ Catechol + NAD(P)+ + CO2 + NH3  (cytosol)

fructoselysine and psicoselysine degradation
1. rxn11510 (rxn11510_c), EC 2.7.1.-, 2.7.1.218
   fructoselysine + ATP ⇌ Fructoselysine 6-phosphate + ADP + H+  (cytosol)

archaetidylserine and archaetidylethanolamine biosynthesis
1. rxn46348_c, EC 1.3.1.101
   (2S)-2,3-bis{[(3R,7R,11R)-3,7,11,15-tetramethylhexadecyl]oxy}propyl phosphate + 8 NAD(P)+ ⇌ 2,3-Bis-O-(geranylgeranyl)glycerol 1-phosphate + 8 H+ + 8 NADH-P-OR-NOP  (cytosol)
2. rxn45744_c
   16 Oxidized-ferredoxins + (2S)-2,3-bis{[(3R,7R,11R)-3,7,11,15-tetramethylhexadecyl]oxy}propyl phosphate ⇌ 16 H+ + 2,3-Bis-O-(geranylgeranyl)glycerol 1-phosphate + 16 Reduced-ferredoxins  (cytosol)

beta-Alanine metabolism
1. 3-Oxopropanoate:Nadp+ Oxidoreductase (Decarboxylating, Coa-Acetylating) (rxn00502_c), EC 1.2.1.18
   3-Oxopropanoate + NADP + CoA ⇌ NADPH + CO2 + Acetyl-CoA  (cytosol)
2. L-Alanine:3-Oxopropanoate Aminotransferase (rxn17652_c), EC 2.6.1.18
   L-Alanine + 3-Oxopropanoate ⇌ Pyruvate + beta-Alanine  (cytosol)

cellulose degradation I (cellulosome)
1. rxn46555_c
   3 H2O + Cellotetraose ⇌ 4 D-Glucose  (cytosol)

phosphopantothenate biosynthesis III (archaebacteria)
1. rxn46480_c, EC 2.1.2.11
   H2O + 3-Methyl-2-oxobutanoate + 5,10-Methylenetetrahydromethanopterin ⇌ 2-Dehydropantoate + H4MPT  (cytosol)

pyoverdine I biosynthesis
1. rxn42091_c
   L-2,4-Diaminobutyrate + 2 N5-formyl-N5-hydroxy-L-ornithine + 11 ATP + L-Glutamate + L-Lysine + L-Arginine + 2 L-Serine + L-Tyrosine + 2 L-Threonine ⇌ ferribactin + H2O + 11 PPi + 11 AMP + 22 H+  (cytosol)
2. RXN-11126 (rxn21417_c)
   2 N5-formyl-N5-hydroxy-L-ornithine + L-Glutamate + L-Lysine + L-Arginine + 2 L-Serine + L-Tyrosine + 2 L-Threonine + L-2,4-Diaminobutyrate ⇌ ferribactin + 12 H2O  (cytosol)

poly(ribitol phosphate) wall teichoic acid biosynthesis I (B. subtilis)
1. Udp-N-Acetyl-D-Mannosamine:N-Acetyl-Beta-D-Glucosaminyldiphosphoundecaprenol Beta-1,4-N-Acetylmannosaminyltransferase (rxn03852_c), EC 2.4.1.187
   Undecaprenyl diphospho N-acetyl-glucosamine + UDP-N-acetyl-D-mannosamine ⇌ N-Acetyl-beta-D-mannosaminyl-1,4-N-acetyl-D- glucosaminyldiphosphoundecaprenol + UDP  (cytosol)

superpathway of ergosterol biosynthesis I
1. squalene synthase (rxn23431_c), EC 2.5.1.21
   2 Farnesyldiphosphate + NADH-P-OR-NOP ⇌ Supraene + 2 PPi + H+ + NAD(P)+  (cytosol)

hypotaurine degradation
1. rxn42436_c, EC 2.6.1.77
   Pyruvate + Hypotaurine ⇌ 2-sulfinoacetaldehyde + L-Alanine  (cytosol)
2. rxn44232_c
   2-sulfinoacetaldehyde + H2O ⇌ Acetaldehyde + Sulfite  (cytosol)

L-methionine biosynthesis IV (archaea)
1. rxn41427_c, EC 2.8.1.m
   2 Reduced-ferredoxins + 3 H+ + H2S + L-Aspartate4-semialdehyde ⇌ 2 Oxidized-ferredoxins + H2O + Homocysteine  (cytosol)

assimilatory sulfate reduction II
1. SULFITE-REDUCTASE-FERREDOXIN-RXN (rxn27266_c), EC 1.8.7.1
   3 H2O + H2S + 6 Oxidized-ferredoxins ⇌ 6 H+ + Sulfite + 6 Reduced-ferredoxins  (cytosol)

superpathway of phospholipid biosynthesis I (bacteria)
1. Acyl-Coa:Sn-Glycerol-3-Phosphate 1-O-Acyltransferase (rxn10204_c), EC 2.3.1.15
   Glycerol-3-phosphate + strcoa ⇌ CoA + 1-octadecanoyl-sn-glycerol 3-phosphate  (cytosol)

L-proline biosynthesis II (from arginine)
1. L-Citrulline N5-carbamoyldihydrolase (rxn00465_c), EC 3.5.1.20
   H2O + 2 H+ + Citrulline ⇌ CO2 + NH3 + Ornithine  (cytosol)

iron reduction and absorption
1. RXN-9458.ce (rxn25583_c)
   2 Fe2+ [extracellular] ⇌ 2 Fe2+ [cytosol]

nitrogen fixation I (ferredoxin)
1. NITROGENASE-RXN (rxn20289_c), EC 1.18.6.1
   16 H2O + 16 ATP + N2 + 8 Reduced-ferredoxins ⇌ 16 ADP + 16 Phosphate + 2 NH3 + 6 H+ + H2 + 8 Oxidized-ferredoxins  (cytosol)

hydrogen production I
1. bifurcating [FeFe] hydrogenase (rxn22535_c), EC 1.12.1.4
   NAD + 2 H2 + 2 Oxidized-ferredoxins ⇌ NADH + 3 H+ + 2 Reduced-ferredoxins  (cytosol)